Aminosugar metabolism in Escherichia coli KTE123
Subsystem of AGORA2 Escherichia coli KTE123, a genome-scale metabolic model of Escherichia coli KTE123, version 2.01. It holds 21 reactions and 40 genes.

- N,N-diacetylchitobiose + H2O <=> 2 N-acetyl-D-glucosamine in the cytosol. Hexosaminidase (EC 3.2.1.52), encoded by WP_000529300.1.
- UDP-glucosamine <=> UDP-galactosamine in the cytosol. UDPglucosamine 4-epimerase, encoded by WP_001265445.1 or A1YA_RS09630.
- ATP + D-Glucosamine => ADP + D-Glucosamine 6-phosphate + H+ in the cytosol. Hexokinase (D-Glucosamine:ATP) (EC 2.7.1.1, 2.7.1.8), encoded by A1YA_RS02775 or WP_001207098.1.
- D-Glucosamine 6-phosphate + H2O => D-Fructose 6-phosphate + Ammonium in the cytosol. Glucosamine-6-Phosphate Deaminase (EC 3.5.99.6), encoded by WP_000766886.1 or WP_001237072.1 or A1YA_RS09975.
- D-Fructose 6-phosphate + L-glutamine => D-Glucosamine 6-phosphate + L-glutamate in the cytosol. Glutamine-Fructose-6-Phosphate Transaminase (EC 2.6.1.16), encoded by 1182712.3.1372.peg.
- N-acetyl-D-glucosamine 6-phosphate(2-) <=> N-Acetyl-D-glucosamine 1-phosphate in the cytosol. Phosphoacetylglucosamine Mutase (EC 5.4.2.3), encoded by WP_000816471.1 or A1YA_RS13460 or WP_000090651.1.
- N-Acetyl-D-glucosamine 1-phosphate + H+ + UTP => Diphosphate + UDP-N-acetyl-alpha-D-glucosamine(2-) in the cytosol. UDP-N-Acetylglucosamine Diphosphorylase (EC 2.7.7.23), encoded by 1182712.3.1373_5_4.peg.
- UDP-N-acetyl-alpha-D-glucosamine(2-) <=> UDP-N-acetyl-D-mannosamine in the cytosol. UDP-N-acetylglucosamine 2-epimerase (EC 5.1.3.14), encoded by A1YA_RS17165 or WP_000735124.1 or A1YA_RS21420 or WP_000723250.1 or WP_000866674.1 or A1YA_RS03410.
- H2O + 2 NAD+ + UDP-N-acetyl-D-mannosamine => 3 H+ + 2 NADH + UDP-N-acetyl-D-mannosaminouronate in the cytosol. UDP-N-acetyl-D-mannosamine oxidoreductase (EC 1.1.1.336), encoded by A1YA_RS17160 or WP_000006614.1.
- H2O + UDP-N-acetyl-alpha-D-glucosamine(2-) <=> N-acetyl-D-mannosamine + H+ + UDP in the cytosol. UDP-N-acetyl-D-glucosamine 2-epimerase (Hydrolysis) (EC 3.2.1.183, 5.1.3.14, 5.1.3.7), encoded by A1YA_RS03410 or A1YA_RS17165 or WP_000735124.1 or A1YA_RS21420 or WP_000723250.1 or WP_000866674.1.
- N-acetyl-D-mannosamine + H2O + Phosphoenolpyruvate => N-acetylneuraminate + phosphate in the cytosol. N-acetylneuraminate synthase (EC 2.5.1.56, 4.1.3.19), encoded by (A1YA_RS21410 or WP_000066003.1) or WP_001001003.1.
- N-acetylneuraminate => N-acetyl-D-mannosamine + Pyruvate in the cytosol. N-Acetylneuraminate lyase (EC 4.1.3.3), encoded by (A1YA_RS20085 or WP_000224714.1) or (A1YA_RS20085 or WP_000224714.1).
- N-acetyl-D-mannosamine + ATP => N-acetyl-D-mannosamine 6-phosphate(2-) + ADP + H+ in the cytosol. N-Acetyl-D-Mannosamine Kinase (EC 2.7.1.60), encoded by A1YA_RS20100 or WP_000209056.1.
- N-acetyl-D-mannosamine 6-phosphate(2-) + H2O + Phosphoenolpyruvate => N-Acetylneuraminate 9-phosphate + phosphate in the cytosol. N-Acetylneuraminate 9-Phosphate Pyruvate-Lyase (Pyruvate-Phosphorylating) (EC 2.5.1.57), encoded by WP_001001003.1.
- N-acetyl-D-mannosamine 6-phosphate(2-) <=> N-acetyl-D-glucosamine 6-phosphate(2-) in the cytosol. N-acetylmannosamine 6-phosphate epimerase (EC 5.1.3.9), encoded by WP_000859648.1 or A1YA_RS14085 or A1YA_RS20095.
- N-acetyl-D-glucosamine 6-phosphate(2-) + H2O => Acetate + D-Glucosamine 6-phosphate in the cytosol. N-Acetylglucosamine-6-Phosphate Deacetylase (EC 3.5.1.25), encoded by A1YA_RS09980 or WP_000271154.1 or WP_001298321.1.
- N-acetyl-D-mannosamine + phosphate <=> N-acetyl-D-mannosamine 6-phosphate(2-) + H2O in the cytosol. N-Acetyl-D-mannosamine 6-phosphate hydrolase, encoded by WP_001298457.1.
- N-acetylneuraminate + CTP => CMP-N-acetyl-beta-neuraminate(2-) + Diphosphate in the cytosol. CMP Sialic Acid Synthase (EC 2.7.7.43), encoded by A1YA_RS21415.
- UDP-N-acetyl-alpha-D-glucosamine(2-) <=> UDP-N-acetyl-D-galactosamine(2-) in the cytosol. UDP-N-Acetylglucosamine 4-Epimerase (EC 5.1.3.7), encoded by A1YA_RS09630 or (A1YA_RS09630 or WP_001265445.1).
- (R)-3-Hydroxytetradecanoyl-[acyl-carrier protein] + UDP-N-acetyl-alpha-D-glucosamine(2-) <=> acyl carrier protein + UDP-3-O-(3-hydroxytetradecanoyl)-N-acetylglucosamine in the cytosol. UDP-N-acetylglucosamine acyltransferase (EC 2.3.1.129), encoded by WP_000565966.1 or A1YA_RS12480.
- Phosphoenolpyruvate + UDP-N-acetyl-alpha-D-glucosamine(2-) <=> phosphate + UDP-N-acetyl-3-O-(1-carboxyvinyl)-D-glucosamine in the cytosol. UDP-N-acetylglucosamine 1-carboxyvinyltransferase (EC 2.5.1.7), encoded by A1YA_RS20230 or WP_000357259.1.

Genes: WP_000816471.1, A1YA_RS13460, WP_000090651.1, WP_001001003.1, A1YA_RS21410, WP_000066003.1, A1YA_RS20085, WP_000224714.1, A1YA_RS09980, WP_000271154.1, WP_001298321.1, WP_000529300.1, WP_000859648.1, A1YA_RS14085, A1YA_RS20095, A1YA_RS20100, WP_000209056.1, WP_001298457.1, A1YA_RS21415, WP_001265445.1, A1YA_RS09630, WP_000766886.1, WP_001237072.1, A1YA_RS09975, 1182712.3.1372.peg, A1YA_RS02775, WP_001207098.1, A1YA_RS17160, WP_000006614.1, A1YA_RS17165, WP_000735124.1, A1YA_RS21420, WP_000723250.1, WP_000866674.1, A1YA_RS03410, WP_000565966.1, A1YA_RS12480, A1YA_RS20230, WP_000357259.1, 1182712.3.1373_5_4.peg